One subsystem of SRR22360824_bin.10 (ParkinsonLab/Chicken_microbiome), a genome-scale metabolic model of an organism or community that the file does not name: 15 reactions and 3 genes.

1. Adenosine:phosphate alpha-D-ribosyltransferase, EC 2.4.2.1
   Phosphate + Adenosine <=> Adenine + Ribose 1-phosphate  (cytosol)
   Genes: k141_110321_2108_1410 or k141_216028_6887_6090

2. Deoxyadenosine:orthophosphate ribosyltransferase, EC 2.4.2.1
   Phosphate + Deoxyadenosine <=> Adenine + deoxyribose-1-phosphate  (cytosol)
   Genes: k141_110321_2108_1410 or k141_216028_6887_6090

3. Deoxyguanosine:orthophosphate ribosyltransferase, EC 2.4.2.1
   Phosphate + Deoxyguanosine <=> Guanine + deoxyribose-1-phosphate  (cytosol)
   Genes: k141_110321_2108_1410 or k141_216028_6887_6090

4. guanosine:phosphate alpha-D-ribosyltransferase, EC 2.4.2.1
   Phosphate + Guanosine <=> Ribose 1-phosphate + Guanine  (cytosol)
   Genes: k141_110321_2108_1410 or k141_216028_6887_6090

5. inosine:phosphate alpha-D-ribosyltransferase, EC 2.4.2.1
   Phosphate + Inosine <=> Ribose 1-phosphate + HYXN  (cytosol)
   Genes: k141_110321_2108_1410 or k141_216028_6887_6090

6. Deoxyinosine:orthophosphate ribosyltransferase, EC 2.4.2.1
   Phosphate + Deoxyinosine <=> HYXN + deoxyribose-1-phosphate  (cytosol)
   Genes: k141_110321_2108_1410 or k141_216028_6887_6090

7. deoxyuridine:orthophosphate 2-deoxy-D-ribosyltransferase, EC 2.4.2.1
   Phosphate + Deoxyuridine <=> Uracil + deoxyribose-1-phosphate  (cytosol)
   Genes: k141_110321_2108_1410 or k141_216028_6887_6090

8. purine-nucleoside:phosphate ribosyltransferase, EC 2.4.2.1
   Phosphate + Nebularine <=> Ribose 1-phosphate + Purine  (cytosol)
   Genes: k141_110321_2108_1410 or k141_216028_6887_6090

9. 1,2-Ethanediol:NAD+ oxidoreductase, EC 1.1.1.77
   NAD + 1,2-Ethanediol <=> H+ + NADH + Glycolaldehyde  (cytosol)
   Genes: k141_84490_4782_3652

10. Propane-1,2-diol:NAD+ oxidoreductase, EC 1.1.1.77
   NAD + 1,2-Propanediol <=> H+ + NADH + L-Lactaldehyde  (cytosol)
   Genes: k141_84490_4782_3652

11. (S)-Propane-1,2-diol:NAD+ oxidoreductase, EC 1.1.1.77
   NAD + (2S)-propane-1,2-diol <=> H+ + NADH + L-Lactaldehyde  (cytosol)
   Genes: k141_84490_4782_3652

12. N-Ribosylnicotinamide:orthophosphate ribosyltransferase, EC 2.4.2.1
   Phosphate + N-Ribosylnicotinamide => H+ + Ribose 1-phosphate + Nicotinamide  (cytosol)
   Genes: k141_110321_2108_1410 or k141_216028_6887_6090

13. Nicotinate D-ribonucleoside:orthophosphate ribosyltransferase, EC 2.4.2.1
   Phosphate + Nicotinate D-ribonucleoside => H+ + Ribose 1-phosphate + Niacin  (cytosol)
   Genes: k141_110321_2108_1410 or k141_216028_6887_6090

14. Xanthosine:orthophosphate ribosyltransferase, EC 2.4.2.1
   Phosphate + Xanthosine => Ribose 1-phosphate + XAN  (cytosol)
   Genes: k141_110321_2108_1410 or k141_216028_6887_6090

15. (R)-Propane-1,2-diol:NAD+ oxidoreductase, EC 1.1.1.77
   NAD + (R)-1,2-Propanediol <=> H+ + NADH + D-Lactaldehyde  (cytosol)
   Genes: k141_84490_4782_3652

Genes: k141_110321_2108_1410, k141_216028_6887_6090, k141_84490_4782_3652

Subsystem: PWY-8440